ecoli_k12-draft (kshitijtandon/fisabio-gapseq-workshop): PWY2
Organism: an organism or community that the file does not name
4 reactions and 1 gene.

1. hydrogen-peroxide:hydrogen-peroxide oxidoreductase (rxn00006_c0), EC 1.11.1.6, 1.11.1.21
   2 H2O2 => 2 H2O + O2  (cytosol)
   Genes: YP_025308.1

2. methanol:hydrogen-peroxide oxidoreductase (rxn00427_c0), EC 1.11.1.6, 1.11.1.21
   H2O2 + Methanol => 2 H2O + Formaldehyde  (cytosol)
   Genes: YP_025308.1

3. Hydorogen-peroxide:hydrogen-peroxide oxidoreductase (rxn01932_c0), EC 1.11.1.6
   3 O2 + 2 3-Hydroxyanthranilate => 3 H2O2 + Cinnavalininate  (cytosol)
   Genes: YP_025308.1

4. Hydorogen-peroxide:hydrogen-peroxide oxidoreductase (rxn11962_c0), EC 1.11.1.6, 1.11.1.21
   4 O2 + 2 3-Hydroxyanthranilate => 2 H+ + 2 H2O2 + 2 O2- + Cinnavalininate  (cytosol)
   Genes: YP_025308.1